4. Nucleotide metabolism in an organism or community that the file does not name (part 2 of 11)
Subsystem of Model Exported from COBRA Toolbox (lzh0321/dMORP-different-pH), a genome-scale metabolic model of an organism or community that the file does not name. It holds 1529 reactions and 554 genes.

139. D-Glucosamine 1-phosphate 1,6-phosphomutase (reversible) (R0085_REV)
   D-Glucosamine-phosphate [cytoplasm] + 1.69993 prot-A0A8B4BXZ7 [unknownCompartment3] → D-Glucosamine1-phosphate [cytoplasm]
   Genes: SAMN02745208_03036

140. D-Glucosamine 1-phosphate 1,6-phosphomutase (R0085)
   D-Glucosamine1-phosphate [cytoplasm] + 1.69993 prot-A0A8B4BXZ7 [unknownCompartment3] → D-Glucosamine-phosphate [cytoplasm]
   Genes: SAMN02745208_03036

141. beta-alanine:2-oxoglutarate aminotransferase (reversible) (R0127_REV)
   3-Oxopropanoate [cytoplasm] + L-Glutamate [cytoplasm] + 0.29002 prot-A0A8B4BRD9 [unknownCompartment3] → 2-Oxoglutarate [cytoplasm] + beta-Alanine [cytoplasm]
   Genes: SAMN02745208_00913

142. N2-Acetyl-L-ornithine:2-oxoglutarate aminotransferase (R0347)
   2-Oxoglutarate [cytoplasm] + N-Acetylornithine [cytoplasm] + 7.78136 prot-A0A8B4BPQ5 [unknownCompartment3] → 2-Acetamido-5-oxopentanoate [cytoplasm] + L-Glutamate [cytoplasm]
   Genes: SAMN02745208_00255

143. N2-Acetyl-L-ornithine:2-oxoglutarate aminotransferase (reversible) (R0347_REV)
   2-Acetamido-5-oxopentanoate [cytoplasm] + L-Glutamate [cytoplasm] + 7.78136 prot-A0A8B4BPQ5 [unknownCompartment3] → 2-Oxoglutarate [cytoplasm] + N-Acetylornithine [cytoplasm]
   Genes: SAMN02745208_00255

144. L-Glutamate:NADP+ oxidoreductase (transaminating) (reversible) (R0351_REV)
   2-Oxoglutarate [cytoplasm] + H+ [cytoplasm] + L-Glutamine [cytoplasm] + NADPH [cytoplasm] + 1.51689 prot-A0A8B4BTU3 [unknownCompartment3] + 0.480952 prot-A0A8B4BTZ1 [unknownCompartment3] → 2 L-Glutamate [cytoplasm] + NADP [cytoplasm]
   Genes: SAMN02745208_00672 and SAMN02745208_00674

145. Acetyl-CoA:L-glutamate N-acetyltransferase (R0342)
   Acetyl-CoA [cytoplasm] + L-Glutamate [cytoplasm] + 55.5568 prot-A0A8B4BQE6 [unknownCompartment3] → CoA [cytoplasm] + N-Acetyl-L-glutamate [cytoplasm]
   Genes: SAMN02745208_00257

146. N2-Acetyl-L-ornithine:L-glutamate N-acetyltransferase (reversible) (R0346_REV)
   N-Acetyl-L-glutamate [cytoplasm] + Ornithine [cytoplasm] + 0.23416 prot-A0A8B4BQE6 [unknownCompartment3] → L-Glutamate [cytoplasm] + N-Acetylornithine [cytoplasm]
   Genes: SAMN02745208_00257

147. N2-Acetyl-L-ornithine:L-glutamate N-acetyltransferase (R0346)
   L-Glutamate [cytoplasm] + N-Acetylornithine [cytoplasm] + 0.217102 prot-A0A8B4BQE6 [unknownCompartment3] → N-Acetyl-L-glutamate [cytoplasm] + Ornithine [cytoplasm]
   Genes: SAMN02745208_00257

148. ATP:N-acetyl-L-glutamate 5-phosphotransferase (R0348)
   ATP [cytoplasm] + N-Acetyl-L-glutamate [cytoplasm] + 0.0412726 prot-A0A8B4BSV3 [unknownCompartment3] → ADP [cytoplasm] + n-acetylglutamyl-phosphate [cytoplasm]
   Genes: SAMN02745208_00256

149. N-Acetyl-L-glutamate-5-semialdehyde:NADP+ 5-oxidoreductase (R0349)
   H+ [cytoplasm] + NADPH [cytoplasm] + n-acetylglutamyl-phosphate [cytoplasm] + 7.19008 prot-A0A8B4BS79 [unknownCompartment3] → 2-Acetamido-5-oxopentanoate [cytoplasm] + NADP [cytoplasm] + Phosphate [cytoplasm]
   Genes: SAMN02745208_00258

150. N-Acetyl-L-glutamate-5-semialdehyde:NADP+ 5-oxidoreductase (reversible) (R0349_REV)
   2-Acetamido-5-oxopentanoate [cytoplasm] + NADP [cytoplasm] + Phosphate [cytoplasm] + 2.92166 prot-A0A8B4BS79 [unknownCompartment3] → H+ [cytoplasm] + NADPH [cytoplasm] + n-acetylglutamyl-phosphate [cytoplasm]
   Genes: SAMN02745208_00258

151. Carbamoyl-phosphate:L-ornithine carbamoyltransferase (R0344)
   Carbamoylphosphate [cytoplasm] + Ornithine [cytoplasm] + 0.00284894 prot-A0A8B4BQI8 [unknownCompartment3] → Citrulline [cytoplasm] + Phosphate [cytoplasm]
   Genes: SAMN02745208_00252

152. Carbamoyl-phosphate:L-ornithine carbamoyltransferase (reversible) (R0344_REV)
   Citrulline [cytoplasm] + Phosphate [cytoplasm] + 1.22613 prot-A0A8B4BQI8 [unknownCompartment3] → Carbamoylphosphate [cytoplasm] + Ornithine [cytoplasm]
   Genes: SAMN02745208_00252

153. Carbamoyl-phosphate:L-aspartate carbamoyltransferase (R0300)
   Carbamoylphosphate [cytoplasm] + L-Aspartate [cytoplasm] + 0.0222502 prot-A0A8B4BU78 [unknownCompartment3] → N-Carbamoyl-L-aspartate [cytoplasm] + Phosphate [cytoplasm]
   Genes: SAMN02745208_01639

154. (S)-Dihydroorotate amidohydrolase (reversible) (R0313_REV)
   N-Carbamoyl-L-aspartate [cytoplasm] + 5.16375 prot-A0A8B4BVH6 [unknownCompartment3] → H2O [cytoplasm] + L-Dihydroorotate [cytoplasm]
   Genes: SAMN02745208_01638

155. (S)-Dihydroorotate:oxygen oxidoreductase (R0307_EXP_1)
   L-Dihydroorotate [cytoplasm] + NAD [cytoplasm] + 0.169494 prot-A0A8B4BU03 [unknownCompartment3] → H+ [cytoplasm] + NADH [cytoplasm] + Orotate [cytoplasm]
   Genes: SAMN02745208_01635

156. (S)-Dihydroorotate:oxygen oxidoreductase (reversible) (R0307_REV_EXP_1)
   H+ [cytoplasm] + NADH [cytoplasm] + Orotate [cytoplasm] + 0.296779 prot-A0A8B4BU03 [unknownCompartment3] → L-Dihydroorotate [cytoplasm] + NAD [cytoplasm]
   Genes: SAMN02745208_01635

157. (S)-Dihydroorotate:oxygen oxidoreductase (R0307_EXP_2)
   L-Dihydroorotate [cytoplasm] + NAD [cytoplasm] + 0.213457 prot-A0A8B4BW98 [unknownCompartment3] → H+ [cytoplasm] + NADH [cytoplasm] + Orotate [cytoplasm]
   Genes: SAMN02745208_01634

158. (S)-Dihydroorotate:oxygen oxidoreductase (reversible) (R0307_REV_EXP_2)
   H+ [cytoplasm] + NADH [cytoplasm] + Orotate [cytoplasm] + 0.373757 prot-A0A8B4BW98 [unknownCompartment3] → L-Dihydroorotate [cytoplasm] + NAD [cytoplasm]
   Genes: SAMN02745208_01634

159. (S)-Dihydroorotate amidohydrolase (R0313)
   H2O [cytoplasm] + L-Dihydroorotate [cytoplasm] + 2.97126 prot-A0A8B4BVH6 [unknownCompartment3] → N-Carbamoyl-L-aspartate [cytoplasm]
   Genes: SAMN02745208_01638

160. Orotidine-5-phosphate:pyrophosphate phosphoribosyltransferase (R0308)
   Orotate [cytoplasm] + PRPP [cytoplasm] + 0.5857 prot-A0A8B4BUA6 [unknownCompartment3] → Orotidylic-acid [cytoplasm] + PPi [cytoplasm]
   Genes: SAMN02745208_01632

161. Orotidine-5-phosphate carboxy-lyase (R0295)
   Orotidylic-acid [cytoplasm] + 0.0123553 prot-A0A8B4BXB5 [unknownCompartment3] → CO2 [cytoplasm] + UMP [cytoplasm]
   Genes: SAMN02745208_01633

162. Orotidine-5-phosphate:pyrophosphate phosphoribosyltransferase (reversible) (R0308_REV)
   Orotidylic-acid [cytoplasm] + PPi [cytoplasm] + 0.5857 prot-A0A8B4BUA6 [unknownCompartment3] → Orotate [cytoplasm] + PRPP [cytoplasm]
   Genes: SAMN02745208_01632

163. AMP:pyrophosphate phosphoribosyltransferase (R0238)
   Adenine [cytoplasm] + PRPP [cytoplasm] + 0.57461 prot-A0A8B4BT81 [unknownCompartment3] → AMP [cytoplasm] + PPi [cytoplasm]
   Genes: SAMN02745208_01261

164. IMP:pyrophosphate phosphoribosyltransferase (R0247)
   Hypoxanthine [cytoplasm] + PRPP [cytoplasm] + 0.249915 prot-A0A8B4BRZ3 [unknownCompartment3] → IMP [cytoplasm] + PPi [cytoplasm]
   Genes: SAMN02745208_01007

165. IMP 1,2-hydrolase (decyclizing) (R0245)
   H2O [cytoplasm] + IMP [cytoplasm] + 1.77642 prot-A0A8B4BSU8 [unknownCompartment3] → FAICAR [cytoplasm]
   Genes: SAMN02745208_01319

166. IMP 1,2-hydrolase (decyclizing) (reversible) (R0245_REV)
   FAICAR [cytoplasm] + 1.77642 prot-A0A8B4BSU8 [unknownCompartment3] → H2O [cytoplasm] + IMP [cytoplasm]
   Genes: SAMN02745208_01319

167. IMP:NAD+ oxidoreductase (R0246)
   H2O [cytoplasm] + IMP [cytoplasm] + NAD [cytoplasm] + 2.75498 prot-A0A8B4BWU3 [unknownCompartment3] → H+ [cytoplasm] + NADH [cytoplasm] + XMP [cytoplasm]
   Genes: SAMN02745208_02518

168. Xanthosine-5-phosphate:L-glutamine amido-ligase (AMP-forming) (R0364)
   ATP [cytoplasm] + H2O [cytoplasm] + L-Glutamine [cytoplasm] + XMP [cytoplasm] + 5.26967 prot-A0A8B4BZX6 [unknownCompartment3] → AMP [cytoplasm] + GMP [cytoplasm] + L-Glutamate [cytoplasm] + PPi [cytoplasm]
   Genes: SAMN02745208_02533

169. ATP:(d)GMP phosphotransferase (R0240)
   ATP [cytoplasm] + GMP [cytoplasm] + 0.00435074 prot-A0A8B4BVN9 [unknownCompartment3] → ADP [cytoplasm] + GDP [cytoplasm]
   Genes: SAMN02745208_02225

170. NADH:guanosine-5-phosphate oxidoreductase(deaminating) (R0248)
   GMP [cytoplasm] + H+ [cytoplasm] + NADPH [cytoplasm] + 36.0079 prot-A0A8B4BV33 [unknownCompartment3] → IMP [cytoplasm] + NADP [cytoplasm] + NH3 [cytoplasm]
   Genes: SAMN02745208_01171

171. IMP:L-aspartate ligase (GDP-forming) (R0249)
   GTP [cytoplasm] + IMP [cytoplasm] + L-Aspartate [cytoplasm] + 2.4 prot-A0A8B4BU99 [unknownCompartment3] → Adenylosuccinate [cytoplasm] + GDP [cytoplasm] + Phosphate [cytoplasm]
   Genes: SAMN02745208_01797

172. N6-(1,2-Dicarboxyethyl)AMP AMP-lyase (R0244)
   Adenylosuccinate [cytoplasm] + 7.93215 prot-A0A8B4BWC7 [unknownCompartment3] → AMP [cytoplasm] + Fumarate [cytoplasm]
   Genes: SAMN02745208_01327

173. N6-(1,2-Dicarboxyethyl)AMP AMP-lyase (reversible) (R0244_REV)
   AMP [cytoplasm] + Fumarate [cytoplasm] + 4.75929 prot-A0A8B4BWC7 [unknownCompartment3] → Adenylosuccinate [cytoplasm]
   Genes: SAMN02745208_01327

174. 1-(5-Phosphoribosyl)-5-amino-4-(N-succinocarboxamide)-imidazole (reversible) (R0278_REV)
   AICAR [cytoplasm] + Fumarate [cytoplasm] + 4.75929 prot-A0A8B4BWC7 [unknownCompartment3] → SAICAR [cytoplasm]
   Genes: SAMN02745208_01327

175. 1-(5-Phosphoribosyl)-5-amino-4-(N-succinocarboxamide)-imidazole (R0278)
   SAICAR [cytoplasm] + 1.84026 prot-A0A8B4BWC7 [unknownCompartment3] → AICAR [cytoplasm] + Fumarate [cytoplasm]
   Genes: SAMN02745208_01327

176. 10-Formyltetrahydrofolate:5-phosphoribosyl-5-amino-4- (R0279)
   10-Formyl-THF [cytoplasm] + AICAR [cytoplasm] + 0.877578 prot-A0A8B4BSU8 [unknownCompartment3] → FAICAR [cytoplasm] + Tetrahydrofolate [cytoplasm]
   Genes: SAMN02745208_01319

177. 10-Formyltetrahydrofolate:5-phosphoribosyl-5-amino-4- (reversible) (R0279_REV)
   FAICAR [cytoplasm] + Tetrahydrofolate [cytoplasm] + 0.893232 prot-A0A8B4BSU8 [unknownCompartment3] → 10-Formyl-THF [cytoplasm] + AICAR [cytoplasm]
   Genes: SAMN02745208_01319

178. 5,10-Methenyltetrahydrofolate 5-hydrolase(decyclizing) (reversible) (R0120_REV)
   10-Formyl-THF [cytoplasm] + H+ [cytoplasm] + 0.0631633 prot-A0A8B4BTY6 [unknownCompartment3] → 5-10-Methenyltetrahydrofolate [cytoplasm] + H2O [cytoplasm]
   Genes: SAMN02745208_01526

179. 5,10-methylenetetrahydrofolate:NADP+ oxidoreductase (reversible) (R0116_REV)
   5-10-Methenyltetrahydrofolate [cytoplasm] + NADPH [cytoplasm] + 0.0622345 prot-A0A8B4BTY6 [unknownCompartment3] → 5-10-Methylenetetrahydrofolate [cytoplasm] + NADP [cytoplasm]
   Genes: SAMN02745208_01526

180. 5,10-methylenetetrahydrofolate:NADP+ oxidoreductase (R0116)
   5-10-Methylenetetrahydrofolate [cytoplasm] + NADP [cytoplasm] + 0.0622345 prot-A0A8B4BTY6 [unknownCompartment3] → 5-10-Methenyltetrahydrofolate [cytoplasm] + NADPH [cytoplasm]
   Genes: SAMN02745208_01526

181. 5,10-Methenyltetrahydrofolate 5-hydrolase(decyclizing) (R0120)
   5-10-Methenyltetrahydrofolate [cytoplasm] + H2O [cytoplasm] + 0.0631633 prot-A0A8B4BTY6 [unknownCompartment3] → 10-Formyl-THF [cytoplasm] + H+ [cytoplasm]
   Genes: SAMN02745208_01526

182. 10-Formyltetrahydrofolate:5-phosphoribosylglycinamide (R0276)
   10-Formyl-THF [cytoplasm] + GAR [cytoplasm] + 0.150493 prot-A0A8B4BVH7 [unknownCompartment3] → N-Formyl-GAR [cytoplasm] + Tetrahydrofolate [cytoplasm]
   Genes: SAMN02745208_01320

183. 10-Formyltetrahydrofolate:5-phosphoribosylglycinamide (reversible) (R0276_REV)
   N-Formyl-GAR [cytoplasm] + Tetrahydrofolate [cytoplasm] + 0.150493 prot-A0A8B4BVH7 [unknownCompartment3] → 10-Formyl-THF [cytoplasm] + GAR [cytoplasm]
   Genes: SAMN02745208_01320

184. R04326 (R0711)
   5-10-Methenyltetrahydrofolate [cytoplasm] + GAR [cytoplasm] + H2O [cytoplasm] + 0.150493 prot-A0A8B4BVH7 [unknownCompartment3] → H+ [cytoplasm] + N-Formyl-GAR [cytoplasm] + Tetrahydrofolate [cytoplasm]
   Genes: SAMN02745208_01320

185. 5-Phosphoribosylformylglycinamide:L-glutamine amido-ligase (R0277)
   ATP [cytoplasm] + H2O [cytoplasm] + L-Glutamine [cytoplasm] + N-Formyl-GAR [cytoplasm] + 135.789 prot-A0A8B4BTE9 [unknownCompartment3] + 450.083 prot-A0A8B4BTF6 [unknownCompartment3] + 52.8722 prot-A0A8B4BTV5 [unknownCompartment3] → 5-Phosphoribosylformylglycinamidine [cytoplasm] + ADP [cytoplasm] + L-Glutamate [cytoplasm] + Phosphate [cytoplasm]
   Genes: SAMN02745208_01324 and SAMN02745208_01323 and SAMN02745208_01325

186. 2-(Formamido)-N1-(5-phosphoribosyl)acetamidine cyclo-ligase (R0275)
   5-Phosphoribosylformylglycinamidine [cytoplasm] + ATP [cytoplasm] + 2.54689 prot-A0A8B4BST2 [unknownCompartment3] → ADP [cytoplasm] + AIR [cytoplasm] + Phosphate [cytoplasm]
   Genes: SAMN02745208_01321

187. R0282
   AIR [cytoplasm] + ATP [cytoplasm] + CO2 [cytoplasm] + H2O [cytoplasm] + 2.01304 prot-A0A8B4BVH5 [unknownCompartment3] → 5-Carboxyamino-1-5-phospho-D-ribosyl-imidazole [cytoplasm] + ADP [cytoplasm] + Phosphate [cytoplasm]
   Genes: SAMN02745208_01328

188. R0282 (reversible) (R0282_REV)
   5-Carboxyamino-1-5-phospho-D-ribosyl-imidazole [cytoplasm] + ADP [cytoplasm] + Phosphate [cytoplasm] + 0.47833 prot-A0A8B4BVH5 [unknownCompartment3] → AIR [cytoplasm] + ATP [cytoplasm] + CO2 [cytoplasm] + H2O [cytoplasm]
   Genes: SAMN02745208_01328

189. 5-carboxyamino-1-(5-phospho-D-ribosyl)imidazole carboxymutase (R0283)
   5-Carboxyamino-1-5-phospho-D-ribosyl-imidazole [cytoplasm] + 0.313141 prot-A0A8B4BSV9 [unknownCompartment3] → 5-Phosphoribosyl-4-carboxy-5-aminoimidazole [cytoplasm]
   Genes: SAMN02745208_01329

190. 1-(5-Phosphoribosyl)-5-amino-4-carboxyimidazole:L-aspartate ligase (R0280)
   5-Phosphoribosyl-4-carboxy-5-aminoimidazole [cytoplasm] + ATP [cytoplasm] + L-Aspartate [cytoplasm] + 3.41951 prot-A0A8B4BTD4 [unknownCompartment3] → ADP [cytoplasm] + Phosphate [cytoplasm] + SAICAR [cytoplasm]
   Genes: SAMN02745208_01326

191. 5-carboxyamino-1-(5-phospho-D-ribosyl)imidazole carboxymutase (reversible) (R0283_REV)
   5-Phosphoribosyl-4-carboxy-5-aminoimidazole [cytoplasm] + 0.313141 prot-A0A8B4BSV9 [unknownCompartment3] → 5-Carboxyamino-1-5-phospho-D-ribosyl-imidazole [cytoplasm]
   Genes: SAMN02745208_01329

192. L-Glutamate:NADP+ oxidoreductase (transaminating) (R0351)
   2 L-Glutamate [cytoplasm] + NADP [cytoplasm] + 1.11504 prot-A0A8B4BTU3 [unknownCompartment3] + 0.35354 prot-A0A8B4BTZ1 [unknownCompartment3] → 2-Oxoglutarate [cytoplasm] + H+ [cytoplasm] + L-Glutamine [cytoplasm] + NADPH [cytoplasm]
   Genes: SAMN02745208_00672 and SAMN02745208_00674

193. L-Glutamate:NAD+ oxidoreductase (deaminating) (R0352)
   2-Oxoglutarate [cytoplasm] + H+ [cytoplasm] + NADH [cytoplasm] + NH3 [cytoplasm] + 0.0379094 prot-A0A8B4BQS0 [unknownCompartment3] → H2O [cytoplasm] + L-Glutamate [cytoplasm] + NAD [cytoplasm]
   Genes: SAMN02745208_00356

194. L-Glutamate:ammonia ligase (ADP-forming) (R0353)
   ATP [cytoplasm] + L-Glutamate [cytoplasm] + NH3 [cytoplasm] + 0.267041 prot-A0A8B4BR40 [unknownCompartment3] → ADP [cytoplasm] + L-Glutamine [cytoplasm] + Phosphate [cytoplasm]
   Genes: SAMN02745208_00279

195. UTP:ammonia ligase(ADP-forming) (R0292)
   ATP [cytoplasm] + H2O [cytoplasm] + L-Glutamine [cytoplasm] + UTP [cytoplasm] + 1.18508 prot-A0A8B4BUX4 [unknownCompartment3] → ADP [cytoplasm] + CTP [cytoplasm] + L-Glutamate [cytoplasm] + Phosphate [cytoplasm]
   Genes: SAMN02745208_01851

196. CTP:sn-glycerol-3-phosphate cytidylyltransferase (R0221_EXP_1)
   CTP [cytoplasm] + Glycerol-3-phosphate [cytoplasm] + 0.0841903 prot-A0A8B4BW63 [unknownCompartment3] → CDPglycerol [cytoplasm] + PPi [cytoplasm]
   Genes: SAMN02745208_02448

197. CTP:sn-glycerol-3-phosphate cytidylyltransferase (reversible) (R0221_REV_EXP_1)
   CDPglycerol [cytoplasm] + PPi [cytoplasm] + 1.58278 prot-A0A8B4BW63 [unknownCompartment3] → CTP [cytoplasm] + Glycerol-3-phosphate [cytoplasm]
   Genes: SAMN02745208_02448

198. CTP:sn-glycerol-3-phosphate cytidylyltransferase (R0221_EXP_2)
   CTP [cytoplasm] + Glycerol-3-phosphate [cytoplasm] + 0.323109 prot-A0A8B4BR01 [unknownCompartment3] → CDPglycerol [cytoplasm] + PPi [cytoplasm]
   Genes: SAMN02745208_00574

199. CTP:sn-glycerol-3-phosphate cytidylyltransferase (reversible) (R0221_REV_EXP_2)
   CDPglycerol [cytoplasm] + PPi [cytoplasm] + 6.07444 prot-A0A8B4BR01 [unknownCompartment3] → CTP [cytoplasm] + Glycerol-3-phosphate [cytoplasm]
   Genes: SAMN02745208_00574

200. CTP:phosphatidate cytidyltransferase (R0225)
   CTP [cytoplasm] + Phosphatidate [cytoplasm] + 0.932611 prot-A0A8B4BQI7 [unknownCompartment3] → CDP-diacylglycerol [cytoplasm] + PPi [cytoplasm]
   Genes: SAMN02745208_00098

201. CDP-diacylglycerol:L-serine 3-phosphatidyltransferase (R0226)
   CDP-diacylglycerol [cytoplasm] + L-Serine [cytoplasm] + 0.204157 prot-A0A8B4BU97 [unknownCompartment3] → CMP [cytoplasm] + Phosphatidylserine [cytoplasm]
   Genes: SAMN02745208_00800

202. CDP-diacylglycerol:sn-glycerol-3-phosphate 3-phosphatidyltransferase (R0227)
   CDP-diacylglycerol [cytoplasm] + Glycerol-3-phosphate [cytoplasm] + 82.9293 prot-A0A8B4BSP6 [unknownCompartment3] → CMP [cytoplasm] + Phosphatidylglycerophosphate [cytoplasm]
   Genes: SAMN02745208_00060

203. Phosphatidylglycerophosphate phosphohydrolase (R0228)
   H2O [cytoplasm] + Phosphatidylglycerophosphate [cytoplasm] + 0.21397 prot-A0A8B4BV99 [unknownCompartment3] → Phosphate [cytoplasm] + Phosphatidylglycerol [cytoplasm]
   Genes: SAMN02745208_01997

204. Phosphatidylglycerol:membrane-derived-oligosaccharide-D-glucose glycerophosphotransferase (reversible) (R0218_REV)
   Diglucosyldiacylglycerol [cytoplasm] + Phosphatidylglycerol [cytoplasm] + 0.435243 prot-A0A8B4BXS5 [unknownCompartment3] → 1-2-Diacyl-sn-glycerol [cytoplasm] + Glycerophosphoglycoglycerolipid [cytoplasm]
   Genes: SAMN02745208_02947

205. ATP:1,2-diacylglycerol 3-phosphotransferase (R0215)
   1-2-Diacyl-sn-glycerol [cytoplasm] + ATP [cytoplasm] + 0.403647 prot-A0A8B4BVF8 [unknownCompartment3] → ADP [cytoplasm] + Phosphatidate [cytoplasm]
   Genes: SAMN02745208_01298

206. ATP:1,2-diacylglycerol 3-phosphotransferase (reversible) (R0215_REV)
   ADP [cytoplasm] + Phosphatidate [cytoplasm] + 0.403647 prot-A0A8B4BVF8 [unknownCompartment3] → 1-2-Diacyl-sn-glycerol [cytoplasm] + ATP [cytoplasm]
   Genes: SAMN02745208_01298

207. UDP-alpha-D-glucose:1,2-diacyl-sn-glycerol 3-beta-D-glucosyltransferase (R0216)
   1-2-Diacyl-sn-glycerol [cytoplasm] + UDP-glucose [cytoplasm] + 11.6143 prot-A0A8B4BZ52 [unknownCompartment3] → Monoglucosyldiacylglycerol [cytoplasm] + UDP [cytoplasm]
   Genes: SAMN02745208_02751

208. UDP-alpha-D-glucose:1,2-diacyl-3-O-(beta-D-glucopyranosyl)-sn-glycerol 6-glucosyltransferase (R0217)
   Monoglucosyldiacylglycerol [cytoplasm] + UDP-glucose [cytoplasm] + 11.6143 prot-A0A8B4BZ52 [unknownCompartment3] → Diglucosyldiacylglycerol [cytoplasm] + UDP [cytoplasm]
   Genes: SAMN02745208_02751

209. Phosphatidylglycerol:membrane-derived-oligosaccharide-D-glucose glycerophosphotransferase (R0218)
   1-2-Diacyl-sn-glycerol [cytoplasm] + Glycerophosphoglycoglycerolipid [cytoplasm] + 0.435243 prot-A0A8B4BXS5 [unknownCompartment3] → Diglucosyldiacylglycerol [cytoplasm] + Phosphatidylglycerol [cytoplasm]
   Genes: SAMN02745208_02947

210. R0233 (R0233_EXP_1)
   2 Phosphatidylglycerol [cytoplasm] + 0.265234 prot-A0A8B4BUW2 [unknownCompartment3] → Cardiolipin [cytoplasm] + Glycerol [cytoplasm]
   Genes: SAMN02745208_01841

211. ATP:glycerol 3-phosphotransferase (R0211)
   ATP [cytoplasm] + Glycerol [cytoplasm] + 0.00311916 prot-A0A8B4C0S0 [unknownCompartment3] → ADP [cytoplasm] + Glycerol-3-phosphate [cytoplasm]
   Genes: SAMN02745208_02853

212. sn-Glycerol-3-phosphate:NAD+ 2-oxidoreductase (reversible) (R0219_REV)
   Glycerol-3-phosphate [cytoplasm] + NAD [cytoplasm] + 0.459936 prot-A0A8B4BR60 [unknownCompartment3] → Glycerone-phosphate [cytoplasm] + H+ [cytoplasm] + NADH [cytoplasm]
   Genes: SAMN02745208_00345

213. L-Rhamnulose-1-phosphate lactaldehyde-lyase (reversible) (R0060_REV)
   Glycerone-phosphate [cytoplasm] + L-Lactaldehyde [cytoplasm] + 0.0540905 prot-A0A8B4BVG8 [unknownCompartment3] → L-Rhamnulose-1-phosphate [cytoplasm]
   Genes: SAMN02745208_01628

214. L-Rhamnulose-1-phosphate lactaldehyde-lyase (R0060)
   L-Rhamnulose-1-phosphate [cytoplasm] + 0.0540905 prot-A0A8B4BVG8 [unknownCompartment3] → Glycerone-phosphate [cytoplasm] + L-Lactaldehyde [cytoplasm]
   Genes: SAMN02745208_01628

215. D-Fructose 1-phosphate D-glyceraldehyde-3-phosphate-lyase (reversible) (R0062_REV_EXP_1)
   D-Glyceraldehyde [cytoplasm] + Glycerone-phosphate [cytoplasm] + 0.142705 prot-A0A8B4BY51 [unknownCompartment3] → D-fructose-1-phosphate [cytoplasm]
   Genes: SAMN02745208_02362

216. ATP:D-fructose-1-phosphate 6-phosphotransferase (R0059)
   ATP [cytoplasm] + D-fructose-1-phosphate [cytoplasm] + 456.458 prot-A0A8B4BUC9 [unknownCompartment3] → ADP [cytoplasm] + D-Fructose1-6-bisphosphate [cytoplasm]
   Genes: SAMN02745208_01507

217. D-Fructose 1-phosphate D-glyceraldehyde-3-phosphate-lyase (R0062_EXP_1)
   D-fructose-1-phosphate [cytoplasm] + 0.142705 prot-A0A8B4BY51 [unknownCompartment3] → D-Glyceraldehyde [cytoplasm] + Glycerone-phosphate [cytoplasm]
   Genes: SAMN02745208_02362

218. D-Fructose 1-phosphate D-glyceraldehyde-3-phosphate-lyase (reversible) (R0062_REV_EXP_2)
   D-Glyceraldehyde [cytoplasm] + Glycerone-phosphate [cytoplasm] + 0.131486 prot-A0A8B4BYP2 [unknownCompartment3] → D-fructose-1-phosphate [cytoplasm]
   Genes: SAMN02745208_02692

219. D-Fructose 1-phosphate D-glyceraldehyde-3-phosphate-lyase (R0062_EXP_2)
   D-fructose-1-phosphate [cytoplasm] + 0.131486 prot-A0A8B4BYP2 [unknownCompartment3] → D-Glyceraldehyde [cytoplasm] + Glycerone-phosphate [cytoplasm]
   Genes: SAMN02745208_02692

220. D-Glyceraldehyde:NAD+ oxidoreductase (R0214)
   D-Glyceraldehyde [cytoplasm] + H2O [cytoplasm] + NAD [cytoplasm] + 0.0608854 prot-A0A8B4BWS1 [unknownCompartment3] → Glycerate [cytoplasm] + H+ [cytoplasm] + NADH [cytoplasm]
   Genes: SAMN02745208_02379

221. tartronate semialdehyde reductase (R0665)
   Glycerate [cytoplasm] + NAD [cytoplasm] + 0.162573 prot-A0A8B4BR10 [unknownCompartment3] → 2-Hydroxy-3-oxopropanoate [cytoplasm] + H+ [cytoplasm] + NADH [cytoplasm]
   Genes: SAMN02745208_00447

222. tartronate semialdehyde reductase (reversible) (R0665_REV)
   2-Hydroxy-3-oxopropanoate [cytoplasm] + H+ [cytoplasm] + NADH [cytoplasm] + 0.335015 prot-A0A8B4BR10 [unknownCompartment3] → Glycerate [cytoplasm] + NAD [cytoplasm]
   Genes: SAMN02745208_00447

223. glycerate 2-kinase (R0764)
   ATP [cytoplasm] + Glycerate [cytoplasm] + 0.396105 prot-A0A8B4BXH3 [unknownCompartment3] → 2-Phospho-D-glycerate [cytoplasm] + ADP [cytoplasm]
   Genes: SAMN02745208_02820

224. 2-Phospho-D-glycerate hydro-lyase (R0003)
   2-Phospho-D-glycerate [cytoplasm] + 0.159328 prot-A0A8B4BWG0 [unknownCompartment3] → H2O [cytoplasm] + Phosphoenolpyruvate [cytoplasm]
   Genes: SAMN02745208_02562

225. ATP:pyruvate O2-phosphotransferase (R0001)
   ADP [cytoplasm] + Phosphoenolpyruvate [cytoplasm] + 0.00543574 prot-A0A8B4BQC4 [unknownCompartment3] → ATP [cytoplasm] + Pyruvate [cytoplasm]
   Genes: SAMN02745208_00147

226. pyruvate:thiamin diphosphate acetaldehydetransferase (R0093_EXP_1)
   Pyruvate [cytoplasm] + TPP [cytoplasm] + 0.0205498 prot-A0A8B4BU27 [unknownCompartment3] + 0.0208768 prot-A0A8B4BX40 [unknownCompartment3] → 2-Hydroxyethyl-ThPP [cytoplasm] + CO2 [cytoplasm]
   Genes: SAMN02745208_01570 and SAMN02745208_01571

227. 2-(alpha-Hydroxyethyl)thiamine diphosphate:lipoamide (R0022_EXP_2)
   2-Hydroxyethyl-ThPP [cytoplasm] + Lipoamide [cytoplasm] + 0.0235848 prot-A0A8B4BT43 [unknownCompartment3] + 0.0203561 prot-A0A8B4BTQ4 [unknownCompartment3] → S-Acetyldihydrolipoamide [cytoplasm] + TPP [cytoplasm]
   Genes: SAMN02745208_00428 and SAMN02745208_00429

228. acetyl-CoA:enzyme N6-(dihydrolipoyl)lysine S-acetyltransferase (R0020_EXP_2)
   CoA [cytoplasm] + S-Acetyldihydrolipoamide [cytoplasm] + 4.96296 prot-A0A8B4BW41 [unknownCompartment3] → Acetyl-CoA [cytoplasm] + Dihydrolipoamide [cytoplasm]
   Genes: SAMN02745208_01572

229. R0147
   ATP [cytoplasm] + Acetyl-CoA [cytoplasm] + CO2 [cytoplasm] + H2O [cytoplasm] + 0.33565 prot-A0A8B4BQA5 [unknownCompartment3] + 0.299686 prot-A0A8B4BT01 [unknownCompartment3] + 0.164212 prot-A0A8B4BVZ7 [unknownCompartment3] + 0.456506 prot-A0A8B4BWZ9 [unknownCompartment3] → ADP [cytoplasm] + Malonyl-CoA [cytoplasm] + Phosphate [cytoplasm]
   Genes: SAMN02745208_01529 and SAMN02745208_01530 and SAMN02745208_00149 and SAMN02745208_00150

230. Malonyl-CoA:[acyl-carrier-protein] S-malonyltransferase (R0148)
   ACP [cytoplasm] + Malonyl-CoA [cytoplasm] + 0.0903611 prot-A0A8B4BWV4 [unknownCompartment3] → CoA [cytoplasm] + Malonyl-ACP [cytoplasm]
   Genes: SAMN02745208_01889

231. Malonyl-CoA:[acyl-carrier-protein] S-malonyltransferase (reversible) (R0148_REV)
   CoA [cytoplasm] + Malonyl-ACP [cytoplasm] + 0.00571906 prot-A0A8B4BWV4 [unknownCompartment3] → ACP [cytoplasm] + Malonyl-CoA [cytoplasm]
   Genes: SAMN02745208_01889

232. acetyl-CoA:ACP transacylase (R0660)
   ACP [cytoplasm] + Acetyl-CoA [cytoplasm] + 4.96667 prot-A0A8B4BWV6 [unknownCompartment3] → Acetyl-ACP [cytoplasm] + CoA [cytoplasm]
   Genes: SAMN02745208_02725

233. Acyl-[acyl-carrier-protein]:malonyl-[acyl-carrier-protein] C-acyltransferase (decarboxylating) (R0149_EXP_1)
   Acetyl-ACP [cytoplasm] + Malonyl-ACP [cytoplasm] + 417.529 prot-A0A8B4BZY5 [unknownCompartment3] → ACP [cytoplasm] + Acetoacetyl-ACP [cytoplasm] + CO2 [cytoplasm]
   Genes: SAMN02745208_03068

234. [acp] S-malonyltransferase;malonyl CoA-acyl carrier protein transacylase;malonyl CoA-acyl carrier protein transacylase, mitochondrial;[acyl-carrier protein] S-malonyltransferase;malonyl-CoA:ACP transacylase;[acyl-carrier-protein] S-malonyltransferase (R0661)
   ACP [cytoplasm] + Malonyl-CoA [cytoplasm] + 0.0903611 prot-A0A8B4BWV4 [unknownCompartment3] → CoA [cytoplasm] + Malonyl-ACP [cytoplasm]
   Genes: SAMN02745208_01889

235. Acyl-[acyl-carrier-protein]:malonyl-[acyl-carrier-protein] C-acyltransferase (decarboxylating) (R0149_EXP_2)
   Acetyl-ACP [cytoplasm] + Malonyl-ACP [cytoplasm] + 420.249 prot-A0A8B4BXH0 [unknownCompartment3] → ACP [cytoplasm] + Acetoacetyl-ACP [cytoplasm] + CO2 [cytoplasm]
   Genes: SAMN02745208_02726

236. hexanoyl-[acyl-carrier protein]:malonyl-[acyl-carrier-protein] C-acyltransferase (decarboxylating) (reversible) (R0724_REV_EXP_1)
   3-Oxooctanoyl-ACP [cytoplasm] + ACP [cytoplasm] + CO2 [cytoplasm] + 0.0219752 prot-A0A8B4BZY5 [unknownCompartment3] → Hexanoyl-ACP [cytoplasm] + Malonyl-ACP [cytoplasm]
   Genes: SAMN02745208_03068

237. hexanoyl-[acp]:NAD+ trans-2-oxidoreductase (R0166)
   Hexanoyl-ACP [cytoplasm] + NAD [cytoplasm] + 0.0604924 prot-A0A8B4BSM3 [unknownCompartment3] → H+ [cytoplasm] + NADH [cytoplasm] + trans-Hex-2-enoyl-ACP [cytoplasm]
   Genes: SAMN02745208_00847

238. hexanoyl-[acp]:NAD+ trans-2-oxidoreductase (reversible) (R0166_REV)
   H+ [cytoplasm] + NADH [cytoplasm] + trans-Hex-2-enoyl-ACP [cytoplasm] + 0.0604924 prot-A0A8B4BSM3 [unknownCompartment3] → Hexanoyl-ACP [cytoplasm] + NAD [cytoplasm]
   Genes: SAMN02745208_00847

239. hexanoyl-[acyl-carrier protein]:malonyl-[acyl-carrier-protein] C-acyltransferase (decarboxylating) (R0167_EXP_1)
   Hexanoyl-ACP [cytoplasm] + Malonyl-ACP [cytoplasm] + 417.529 prot-A0A8B4BZY5 [unknownCompartment3] → 3-Oxooctanoyl-ACP [cytoplasm] + ACP [cytoplasm] + CO2 [cytoplasm]
   Genes: SAMN02745208_03068

240. (3R)-3-Hydroxyoctanoyl-[acyl-carrier-protein]:NADP+ oxidoreductase (R0155_EXP_1)
   3-Oxooctanoyl-ACP [cytoplasm] + H+ [cytoplasm] + NADPH [cytoplasm] + 0.0210924 prot-A0A8B4BUJ7 [unknownCompartment3] → (3R)-3-Hydroxyoctanoyl-ACP [cytoplasm] + NADP [cytoplasm]
   Genes: SAMN02745208_01890

241. (3R)-3-Hydroxyoctanoyl-[acyl-carrier-protein]:NADP+ oxidoreductase (reversible) (R0155_REV_EXP_1)
   (3R)-3-Hydroxyoctanoyl-ACP [cytoplasm] + NADP [cytoplasm] + 0.0210924 prot-A0A8B4BUJ7 [unknownCompartment3] → 3-Oxooctanoyl-ACP [cytoplasm] + H+ [cytoplasm] + NADPH [cytoplasm]
   Genes: SAMN02745208_01890

242. (3R)-3-Hydroxyoctanoyl-[acyl-carrier-protein]:NADP+ oxidoreductase (R0155_EXP_2)
   3-Oxooctanoyl-ACP [cytoplasm] + H+ [cytoplasm] + NADPH [cytoplasm] + 0.0206927 prot-A0A8B4BQ30 [unknownCompartment3] → (3R)-3-Hydroxyoctanoyl-ACP [cytoplasm] + NADP [cytoplasm]
   Genes: SAMN02745208_00064

243. (3R)-3-Hydroxyoctanoyl-[acyl-carrier-protein]:NADP+ oxidoreductase (reversible) (R0155_REV_EXP_2)
   (3R)-3-Hydroxyoctanoyl-ACP [cytoplasm] + NADP [cytoplasm] + 0.0206927 prot-A0A8B4BQ30 [unknownCompartment3] → 3-Oxooctanoyl-ACP [cytoplasm] + H+ [cytoplasm] + NADPH [cytoplasm]
   Genes: SAMN02745208_00064

244. (3R)-3-Hydroxyoctanoyl-[acyl-carrier-protein]:NADP+ oxidoreductase (R0155_EXP_3)
   3-Oxooctanoyl-ACP [cytoplasm] + H+ [cytoplasm] + NADPH [cytoplasm] + 0.0218491 prot-A0A8B4BW44 [unknownCompartment3] → (3R)-3-Hydroxyoctanoyl-ACP [cytoplasm] + NADP [cytoplasm]
   Genes: SAMN02745208_02251

245. (3R)-3-Hydroxyoctanoyl-[acyl-carrier-protein]:NADP+ oxidoreductase (reversible) (R0155_REV_EXP_3)
   (3R)-3-Hydroxyoctanoyl-ACP [cytoplasm] + NADP [cytoplasm] + 0.0218491 prot-A0A8B4BW44 [unknownCompartment3] → 3-Oxooctanoyl-ACP [cytoplasm] + H+ [cytoplasm] + NADPH [cytoplasm]
   Genes: SAMN02745208_02251

246. (3R)-3-Hydroxyoctanoyl-[acyl-carrier-protein]:NADP+ oxidoreductase (R0155_EXP_4)
   3-Oxooctanoyl-ACP [cytoplasm] + H+ [cytoplasm] + NADPH [cytoplasm] + 0.0221634 prot-A0A8B4C137 [unknownCompartment3] → (3R)-3-Hydroxyoctanoyl-ACP [cytoplasm] + NADP [cytoplasm]
   Genes: SAMN02745208_02970

247. (3R)-3-Hydroxyoctanoyl-[acyl-carrier-protein]:NADP+ oxidoreductase (reversible) (R0155_REV_EXP_4)
   (3R)-3-Hydroxyoctanoyl-ACP [cytoplasm] + NADP [cytoplasm] + 0.0221634 prot-A0A8B4C137 [unknownCompartment3] → 3-Oxooctanoyl-ACP [cytoplasm] + H+ [cytoplasm] + NADPH [cytoplasm]
   Genes: SAMN02745208_02970

248. (3R)-3-Hydroxyoctanoyl-[acyl-carrier-protein]:NADP+ oxidoreductase (R0155_EXP_5)
   3-Oxooctanoyl-ACP [cytoplasm] + H+ [cytoplasm] + NADPH [cytoplasm] + 0.0226622 prot-A0A8B4BTS2 [unknownCompartment3] → (3R)-3-Hydroxyoctanoyl-ACP [cytoplasm] + NADP [cytoplasm]
   Genes: SAMN02745208_00448

249. (3R)-3-Hydroxyoctanoyl-[acyl-carrier-protein]:NADP+ oxidoreductase (reversible) (R0155_REV_EXP_5)
   (3R)-3-Hydroxyoctanoyl-ACP [cytoplasm] + NADP [cytoplasm] + 0.0226622 prot-A0A8B4BTS2 [unknownCompartment3] → 3-Oxooctanoyl-ACP [cytoplasm] + H+ [cytoplasm] + NADPH [cytoplasm]
   Genes: SAMN02745208_00448

250. (R)-3-hydroxyoctanoyl-[acp] reductase;(R)-3-hydroxyoctanoyl-[acyl-carrier-protein]:NADP+ oxidoreductase;3-oxooctanoyl-[acyl-carrier protein] reductase (R0716)
   3-Oxooctanoyl-ACP [cytoplasm] + H+ [cytoplasm] + NADPH [cytoplasm] + 0.0210924 prot-A0A8B4BUJ7 [unknownCompartment3] → (3R)-3-Hydroxyoctanoyl-ACP [cytoplasm] + NADP [cytoplasm]
   Genes: SAMN02745208_01890

251. (3R)-3-Hydroxybutanoyl-[acyl-carrier-protein] hydro-lyase; (3R)-3-Hydroxyoctanoyl-[acyl-carrier-protein] hydro-lyase (R0156)
   (3R)-3-Hydroxyoctanoyl-ACP [cytoplasm] + 0.0897635 prot-A0A8B4BUY0 [unknownCompartment3] → H2O [cytoplasm] + trans-Oct-2-enoyl-ACP [cytoplasm]
   Genes: SAMN02745208_02022

252. octanoyl-[acp]:NAD+ trans-2-oxidoreductase (reversible) (R0168_REV)
   H+ [cytoplasm] + NADH [cytoplasm] + trans-Oct-2-enoyl-ACP [cytoplasm] + 0.0604924 prot-A0A8B4BSM3 [unknownCompartment3] → NAD [cytoplasm] + Octanoyl-ACP [cytoplasm]
   Genes: SAMN02745208_00847

253. octanoyl-[acp]:NAD+ trans-2-oxidoreductase (R0168)
   NAD [cytoplasm] + Octanoyl-ACP [cytoplasm] + 0.0604924 prot-A0A8B4BSM3 [unknownCompartment3] → H+ [cytoplasm] + NADH [cytoplasm] + trans-Oct-2-enoyl-ACP [cytoplasm]
   Genes: SAMN02745208_00847

254. Octanoyl-[acyl-carrier protein]:malonyl-[acyl-carrier-protein] C-acyltransferase (decarboxylating) (R0169_EXP_1)
   Malonyl-ACP [cytoplasm] + Octanoyl-ACP [cytoplasm] + 41.7529 prot-A0A8B4BZY5 [unknownCompartment3] → 3-Oxodecanoyl-ACP [cytoplasm] + ACP [cytoplasm] + CO2 [cytoplasm]
   Genes: SAMN02745208_03068

255. (3R)-3-Hydroxydecanoyl-[acyl-carrier-protein]:NADP+ oxidoreductase (reversible) (R0153_REV_EXP_1)
   3-Oxodecanoyl-ACP [cytoplasm] + H+ [cytoplasm] + NADPH [cytoplasm] + 0.0210924 prot-A0A8B4BUJ7 [unknownCompartment3] → (3R)-3-Hydroxydecanoyl-ACP [cytoplasm] + NADP [cytoplasm]
   Genes: SAMN02745208_01890

256. (3R)-3-Hydroxydecanoyl-[acyl-carrier-protein]:NADP+ oxidoreductase (R0153_EXP_1)
   (3R)-3-Hydroxydecanoyl-ACP [cytoplasm] + NADP [cytoplasm] + 0.0210924 prot-A0A8B4BUJ7 [unknownCompartment3] → 3-Oxodecanoyl-ACP [cytoplasm] + H+ [cytoplasm] + NADPH [cytoplasm]
   Genes: SAMN02745208_01890

257. (3R)-3-Hydroxydecanoyl-[acyl-carrier-protein]:NADP+ oxidoreductase (reversible) (R0153_REV_EXP_2)
   3-Oxodecanoyl-ACP [cytoplasm] + H+ [cytoplasm] + NADPH [cytoplasm] + 0.0206927 prot-A0A8B4BQ30 [unknownCompartment3] → (3R)-3-Hydroxydecanoyl-ACP [cytoplasm] + NADP [cytoplasm]
   Genes: SAMN02745208_00064

258. (3R)-3-Hydroxydecanoyl-[acyl-carrier-protein]:NADP+ oxidoreductase (R0153_EXP_2)
   (3R)-3-Hydroxydecanoyl-ACP [cytoplasm] + NADP [cytoplasm] + 0.0206927 prot-A0A8B4BQ30 [unknownCompartment3] → 3-Oxodecanoyl-ACP [cytoplasm] + H+ [cytoplasm] + NADPH [cytoplasm]
   Genes: SAMN02745208_00064

259. (3R)-3-Hydroxydecanoyl-[acyl-carrier-protein]:NADP+ oxidoreductase (reversible) (R0153_REV_EXP_3)
   3-Oxodecanoyl-ACP [cytoplasm] + H+ [cytoplasm] + NADPH [cytoplasm] + 0.0218491 prot-A0A8B4BW44 [unknownCompartment3] → (3R)-3-Hydroxydecanoyl-ACP [cytoplasm] + NADP [cytoplasm]
   Genes: SAMN02745208_02251

260. (3R)-3-Hydroxydecanoyl-[acyl-carrier-protein]:NADP+ oxidoreductase (R0153_EXP_3)
   (3R)-3-Hydroxydecanoyl-ACP [cytoplasm] + NADP [cytoplasm] + 0.0218491 prot-A0A8B4BW44 [unknownCompartment3] → 3-Oxodecanoyl-ACP [cytoplasm] + H+ [cytoplasm] + NADPH [cytoplasm]
   Genes: SAMN02745208_02251

261. (3R)-3-Hydroxydecanoyl-[acyl-carrier-protein]:NADP+ oxidoreductase (reversible) (R0153_REV_EXP_4)
   3-Oxodecanoyl-ACP [cytoplasm] + H+ [cytoplasm] + NADPH [cytoplasm] + 0.0221634 prot-A0A8B4C137 [unknownCompartment3] → (3R)-3-Hydroxydecanoyl-ACP [cytoplasm] + NADP [cytoplasm]
   Genes: SAMN02745208_02970

262. (3R)-3-Hydroxydecanoyl-[acyl-carrier-protein]:NADP+ oxidoreductase (R0153_EXP_4)
   (3R)-3-Hydroxydecanoyl-ACP [cytoplasm] + NADP [cytoplasm] + 0.0221634 prot-A0A8B4C137 [unknownCompartment3] → 3-Oxodecanoyl-ACP [cytoplasm] + H+ [cytoplasm] + NADPH [cytoplasm]
   Genes: SAMN02745208_02970

263. (3R)-3-Hydroxydecanoyl-[acyl-carrier-protein]:NADP+ oxidoreductase (reversible) (R0153_REV_EXP_5)
   3-Oxodecanoyl-ACP [cytoplasm] + H+ [cytoplasm] + NADPH [cytoplasm] + 0.0226622 prot-A0A8B4BTS2 [unknownCompartment3] → (3R)-3-Hydroxydecanoyl-ACP [cytoplasm] + NADP [cytoplasm]
   Genes: SAMN02745208_00448

264. (3R)-3-Hydroxydecanoyl-[acyl-carrier-protein]:NADP+ oxidoreductase (R0153_EXP_5)
   (3R)-3-Hydroxydecanoyl-ACP [cytoplasm] + NADP [cytoplasm] + 0.0226622 prot-A0A8B4BTS2 [unknownCompartment3] → 3-Oxodecanoyl-ACP [cytoplasm] + H+ [cytoplasm] + NADPH [cytoplasm]
   Genes: SAMN02745208_00448

265. (3R)-3-Hydroxybutanoyl-[acyl-carrier-protein] hydro-lyase (R0154)
   (3R)-3-Hydroxydecanoyl-ACP [cytoplasm] + 0.0897635 prot-A0A8B4BUY0 [unknownCompartment3] → H2O [cytoplasm] + trans-Dec-2-enoyl-ACP [cytoplasm]
   Genes: SAMN02745208_02022

266. decanoyl-[acp]:NAD+ trans-2-oxidoreductase (reversible) (R0170_REV)
   H+ [cytoplasm] + NADH [cytoplasm] + trans-Dec-2-enoyl-ACP [cytoplasm] + 0.0604924 prot-A0A8B4BSM3 [unknownCompartment3] → Decanoyl-ACP [cytoplasm] + NAD [cytoplasm]
   Genes: SAMN02745208_00847

267. decanoyl-[acp]:NAD+ trans-2-oxidoreductase (R0170)
   Decanoyl-ACP [cytoplasm] + NAD [cytoplasm] + 0.0604924 prot-A0A8B4BSM3 [unknownCompartment3] → H+ [cytoplasm] + NADH [cytoplasm] + trans-Dec-2-enoyl-ACP [cytoplasm]
   Genes: SAMN02745208_00847

268. Decanoyl-[acyl-carrier protein]:malonyl-[acyl-carrier-protein] C-acyltransferase (decarboxylating) (R0171_EXP_1)
   Decanoyl-ACP [cytoplasm] + Malonyl-ACP [cytoplasm] + 41.7529 prot-A0A8B4BZY5 [unknownCompartment3] → 3-Oxododecanoyl-ACP [cytoplasm] + ACP [cytoplasm] + CO2 [cytoplasm]
   Genes: SAMN02745208_03068

269. (3R)-3-Hydroxydodecanoyl-[acyl-carrier-protein]:NADP+ oxidoreductase (reversible) (R0172_REV_EXP_1)
   3-Oxododecanoyl-ACP [cytoplasm] + H+ [cytoplasm] + NADPH [cytoplasm] + 0.0210924 prot-A0A8B4BUJ7 [unknownCompartment3] → (R)-3-Hydroxydodecanoyl-ACP [cytoplasm] + NADP [cytoplasm]
   Genes: SAMN02745208_01890

270. (3R)-3-Hydroxydodecanoyl-[acyl-carrier-protein]:NADP+ oxidoreductase (R0172_EXP_1)
   (R)-3-Hydroxydodecanoyl-ACP [cytoplasm] + NADP [cytoplasm] + 0.0210924 prot-A0A8B4BUJ7 [unknownCompartment3] → 3-Oxododecanoyl-ACP [cytoplasm] + H+ [cytoplasm] + NADPH [cytoplasm]
   Genes: SAMN02745208_01890

271. (3R)-3-Hydroxydodecanoyl-[acyl-carrier-protein]:NADP+ oxidoreductase (reversible) (R0172_REV_EXP_2)
   3-Oxododecanoyl-ACP [cytoplasm] + H+ [cytoplasm] + NADPH [cytoplasm] + 0.0206927 prot-A0A8B4BQ30 [unknownCompartment3] → (R)-3-Hydroxydodecanoyl-ACP [cytoplasm] + NADP [cytoplasm]
   Genes: SAMN02745208_00064

272. (3R)-3-Hydroxydodecanoyl-[acyl-carrier-protein]:NADP+ oxidoreductase (R0172_EXP_2)
   (R)-3-Hydroxydodecanoyl-ACP [cytoplasm] + NADP [cytoplasm] + 0.0206927 prot-A0A8B4BQ30 [unknownCompartment3] → 3-Oxododecanoyl-ACP [cytoplasm] + H+ [cytoplasm] + NADPH [cytoplasm]
   Genes: SAMN02745208_00064